One subsystem of 46506.2062 (emmamglass/Bacterial_Pathogens_GENRE_Database), a genome-scale metabolic model of Bacteroides stercoris: 15 reactions and 27 genes.
The model file names no subsystems; reactions are grouped by the subsystem or pathway that their identifiers have in BiGG, VMH, KEGG or MetaCyc, so a group may be only a fragment of its pathway.
Gene identifiers with a prefix, such as bis:DXK01_005390, appear to be sequence matches in KEGG and can belong to other species.

reaction | equation | compartment | EC | gene rule | PMID
5-Dehydro-4-deoxy-D-glucuronate ketol-isomerase | 5-Dehydro-4-deoxy-D-glucuronate ⇌ 2,5-Diketo-3-deoxy-D-gluconate | cytosol | 5.3.1.17 | bis:DXK01_005390 or bun:Bun01g_15840 | -
2-Dehydro-3-deoxy-D-gluconate:NAD+ 5-oxidoreductase | 2-keto-3-deoxygluconate + NAD ⇌ 2,5-Diketo-3-deoxy-D-gluconate + NADH + H+ | cytosol | 1.1.1.125, 1.1.1.127 | cate:C2869_03890 or psac:PSM36_3419 or bcel:BcellWH2_04177 | -
D-xylose aldose-ketose-isomerase | alpha-D-Xylose ⇌ D-Lyxulose | cytosol | 5.3.1.5 | bun:Bun01g_27390 | -
Xylulokinase | ATP + D-Lyxulose ⇌ D-Xylulose5-phosphate + ADP + H+ | cytosol | 2.7.1.17 | bun:Bun01g_27380 | -
L-ribulose-5-phosphate 4-epimerase | L-ribulose-5-phosphate ⇌ D-Xylulose5-phosphate | cytosol | 5.1.3.4 | myr:MYRA21_3191 | -
Pectin pectylhydrolase | Pectin + H2O ⇌ Methanol + Pectate | cytosol | 3.1.1.11 | marf:CJ739_1039 or boa:Bovatus_04365 or scd:Spica_0053 or bis:DXK01_009725 or rmg:Rhom172_2472 or pmuc:ING2E5A_0279 or taj:C1A40_02105 or pob:LPB03_10055 or rmr:Rmar_2469 or bcel:BcellWH2_04045 | -
D-mannonate hydro-lyase | D-Mannonate → H2O + 2-keto-3-deoxygluconate | cytosol | 4.2.1.8 | bis:DXK01_010350 or bhl:Bache_0605 | -
CTP:D-ribitol-5-phosphate cytidylyltransferase | Ribitol 5-phosphate + CTP ⇌ CDP-ribitol + PPi | cytosol | 2.7.7.40 | bis:DXK01_000925 | -
D-Altronate:NAD+ 3-oxidoreductase | D-Altronate + NAD ⇌ D-Tagaturonate + NADH + H+ | cytosol | 1.1.1.58 | bun:Bun01g_27730 | -
D-Galacturonate aldose-ketose-isomerase | galacturonate ⇌ D-Tagaturonate | cytosol | 5.3.1.12 | bhf:C3V43_03465 | -
D-glucuronate aldose-ketose-isomerase | beta-D-Glucuronic acid ⇌ D-Fructuronate | cytosol | 5.3.1.12 | bhf:C3V43_03465 | -
D-Altronate Hydro-Lyase (2-Dehydro-3-Deoxy-D-Gluconate-Forming) | D-Altronate → H2O + 2-keto-3-deoxygluconate | cytosol | 4.2.1.7 | bcel:BcellWH2_05210 | -
Atp:L-Xylulose 1-Phosphotransferase | L-Lyxulose + ATP ⇌ L-Xylulose 1-phosphate + ADP + H+ | cytosol | 2.7.1.5 | bun:Bun01g_02970 | -
L-Xylulose 1-Phosphate Glycolaldehyde-Lyase (Glycerone-Phosphate-Forming) | L-Xylulose 1-phosphate ⇌ Glycerone-phosphate + Glycolaldehyde | cytosol | 4.1.2.19 | bcel:BcellWH2_02084 | -
Poly(1,4-alpha-D-galacturonate) galacturonohydrolase | H2O → galacturonate | cytosol | 3.2.1.15 | vba:IMCC26134_12420 | -

Genes: bis:DXK01_005390, bun:Bun01g_15840, cate:C2869_03890, psac:PSM36_3419, bcel:BcellWH2_04177, bun:Bun01g_27390, marf:CJ739_1039, boa:Bovatus_04365, scd:Spica_0053, bis:DXK01_009725, rmg:Rhom172_2472, pmuc:ING2E5A_0279, taj:C1A40_02105, pob:LPB03_10055, rmr:Rmar_2469, bcel:BcellWH2_04045, bis:DXK01_010350, bhl:Bache_0605, bun:Bun01g_27380, myr:MYRA21_3191, bis:DXK01_000925, bun:Bun01g_27730, bhf:C3V43_03465, bcel:BcellWH2_05210, bun:Bun01g_02970, bcel:BcellWH2_02084, vba:IMCC26134_12420

Subsystem: Pentose and glucuronate interconversions